Lysine degradation in Rhodococcus equi 103S
Subsystem of KBase model GCF_000196695.1, a genome-scale metabolic model of Rhodococcus equi 103S. It holds 3 reactions and 21 genes.
The model file names no subsystems; reactions are grouped by the subsystem or pathway that their identifiers have in BiGG, VMH, KEGG or MetaCyc, so a group may be only a fragment of its pathway.

reaction | equation | compartment | EC | gene rule | PMID
L-lysine carboxy-lyase (cadaverine-forming) | L-Lysine + H+ -> CO2 + Cadaverine | cytosol | 4.1.1.18 | REQ_RS12925 | -
6-Amino-2-oxohexanoate cyclation | 2-Oxo-6-aminocaproate -> H2O + H+ + delta1-Piperideine-2-carboxylate | cytosol | - | - | -
Butanoyl-CoA:(acceptor) 2,3-oxidoreductase | NADH + H+ + Crotonyl-CoA -> NAD + Butyryl-CoA | cytosol | 1.3.1.44, 1.3.8.1 | (REQ_RS20845 and REQ_RS01955) or (REQ_RS20605 and REQ_RS17425 and REQ_RS21750 and REQ_RS19990 and REQ_RS20885 and REQ_RS05255 and REQ_RS20515 and REQ_RS17925 and REQ_RS08375 and REQ_RS00450 and REQ_RS21380 and REQ_RS03175 and REQ_RS20310 and REQ_RS03420 and REQ_RS03410 and REQ_RS15955 and REQ_RS07540 and REQ_RS09710) | -